33036.3 (emmamglass/ProbioticsAndWomensHealth): Ubiquinone and other terpenoid-quinone biosynthesis
Organism: Anaerococcus tetradius
12 reactions and 12 genes.
The model file names no subsystems; reactions are grouped by the subsystem or pathway that their identifiers have in BiGG, VMH, KEGG or MetaCyc, so a group may be only a fragment of its pathway.
The model names genes by KEGG entries, such as slw:BRW62_02005. These are probably homologs, not this organism's own genes.

1. R05614 (rxn32357_c), EC 2.1.1.64
   2-Octaprenyl-3-methyl-5-hydroxy-6-methoxy-1,4-benzoquinone + S-Adenosyl-L-methionine <=> Ubiquinone-8 + S-Adenosyl-homocysteine + 3 H+  (cytosol)
   Genes: slw:BRW62_02005 or psab:PSAB_06520

2. S-Adenosyl-L-Methionine:3-(All-Trans-Octaprenyl)Benzene-1,2-Diol 2-O-Methyltransferase (rxn03395_c), EC 2.1.1.222
   2-Octaprenyl-6-hydroxyphenol + S-Adenosyl-L-methionine <=> 2-Octaprenyl-6-methoxyphenol + S-Adenosyl-homocysteine + H+  (cytosol)
   Genes: slw:BRW62_02005 or psab:PSAB_06520

3. S-Adenosyl-L-Methionine:3-Polyprenylcatechol 1-O-Methyltransferase; (rxn33220_c), EC 2.1.1.-, 2.1.1.222
   3-Polyprenylcatechol + S-Adenosyl-L-methionine <=> 2-Polyprenyl-6-methoxyphenol + S-Adenosyl-homocysteine + H+  (cytosol)
   Genes: slw:BRW62_02005 or psab:PSAB_06520

4. R08781 (rxn15785_c), EC 2.1.1.114, 2.1.1.64
   2-Polyprenyl-3-methyl-5-hydroxy-6-methoxy-1,4-benzoquinone + S-Adenosyl-L-methionine <=> Q + S-Adenosyl-homocysteine  (cytosol)
   Genes: slw:BRW62_02005 or psab:PSAB_06520

5. R08774 (rxn15783_c), EC 2.1.1.201
   2-Polyprenyl-6-methoxy-1,4-benzoquinone + S-Adenosyl-L-methionine <=> 2-Polyprenyl-3-methyl-6-methoxy-1,4-benzoquinone + S-Adenosyl-homocysteine + H+  (cytosol)
   Genes: hut:Huta_1430 or fgo:C4N16_03525 or ssr:SALIVB_0134 or bca:BCE_1640 or psub:Pelsub_P1928

6. S-Adenosyl-L-Methione:Demethylmenaquinone Methyltransferase (rxn06831_c), EC 2.1.1.163
   2dmmq7 + S-Adenosyl-L-methionine <=> S-Adenosyl-homocysteine + H+ + mql7  (cytosol)
   Genes: hut:Huta_1430 or fgo:C4N16_03525 or ssr:SALIVB_0134 or bca:BCE_1640 or psub:Pelsub_P1928

7. S-adenosyl-L-methione:demethylmenaquinol methyltransferase (rxn16584_c), EC 2.1.1.163
   Demethylmenaquinol + S-Adenosyl-L-methionine <=> S-Adenosyl-homocysteine + H+ + Menaquinol  (cytosol)
   Genes: hut:Huta_1430 or fgo:C4N16_03525 or ssr:SALIVB_0134 or bca:BCE_1640 or psub:Pelsub_P1928

8. Nadh:Menaquinone Oxidoreductase (rxn11156_c), EC 1.6.5.2
   mql7 + NADH + H+ <=> Menaquinol + NAD  (cytosol)
   Genes: mtp:Mthe_1261 or dat:HRM2_16600

9. Tyrosine Transaminase (rxn37937_c), EC 2.6.1.1, 2.6.1.5, 2.6.1.57
   L-Tyrosine + 2-Oxoglutarate <=> p-hydroxyphenylpyruvate + L-Glutamate  (cytosol)
   Genes: apr:Apre_1502 or mdv:C5Q96_00430

10. rxn03397_c, EC 2.1.1.201
   2-Octaprenyl-6-methoxy-1,4-benzoquinone + S-Adenosyl-L-methionine => 2-Octaprenyl-3-methyl-6-methoxy-1,4-benzoquinone + S-Adenosyl-homocysteine + H+  (cytosol)
   Genes: hut:Huta_1430 or fgo:C4N16_03525 or ssr:SALIVB_0134 or bca:BCE_1640 or psub:Pelsub_P1928

11. rxn04673 (rxn04673_c), EC 2.5.1.-
   1-4-Dihydroxy-2-naphthoate + Phytyl diphosphate => Demethylphylloquinone + CO2 + PPi + 2 H+  (cytosol)
   Genes: fnc:HMPREF0946_01224

12. rxn04674 (rxn04674_c), EC 2.1.1.163
   Demethylphylloquinone + S-Adenosyl-L-methionine => Vitamin K1 + S-Adenosyl-homocysteine + H+  (cytosol)
   Genes: hut:Huta_1430 or fgo:C4N16_03525 or ssr:SALIVB_0134 or bca:BCE_1640 or psub:Pelsub_P1928

Genes: mtp:Mthe_1261, dat:HRM2_16600, slw:BRW62_02005, psab:PSAB_06520, apr:Apre_1502, mdv:C5Q96_00430, hut:Huta_1430, fgo:C4N16_03525, ssr:SALIVB_0134, bca:BCE_1640, psub:Pelsub_P1928, fnc:HMPREF0946_01224